Drug metabolism in Streptococcus agalactiae GB00891
Subsystem of AGORA2 Streptococcus agalactiae GB00891, a genome-scale metabolic model of Streptococcus agalactiae GB00891, version 2.01. It holds 174 reactions and 3 genes.

1. 1-hydroxy S-ibuprofen beta-glucuronidase (1HIBUP_S_GLCAASE)
   1-hydroxy S-ibuprofen-glucuronide + H2O => 1-hydroxy S-ibuprofen + D-glucuronate + H+  (cytosol)
   Genes: 1154938.3.1395_56.peg

2. 1-OH-midazolam-glucuronide beta-glucuronidase (1HMDGLUC_GLCAASE)
   1-OH-midazolam-glucuronide + H2O => 1-OH-midazolam + D-glucuronate  (cytosol)
   Genes: 1154938.3.1395_56.peg

3. 2-hydroxy-atorvastatin-acyl-glucuronide beta-glucuronidase (2HATVACIDGLUC_GLCAASE)
   2-hydroxy-atorvastatin-acyl-glucuronide + H2O => 2-hydroxy-atorvastatin-acid / ortho-hydroxy-atorvastatin acid + D-glucuronate + H+  (cytosol)
   Genes: 1154938.3.1395_56.peg

4. 2-hydroxy-atorvastatin-lactone-glucuronide beta-glucuronidase (2HATVLACGLUC_GLCAASE)
   2-hydroxy-atorvastatin-lactone-glucuronide + H2O => 2-hydroxy-atorvastatin-lactone / ortho-hydroxy-atorvastatin lactone + D-glucuronate  (cytosol)
   Genes: 1154938.3.1395_56.peg

5. 2-hydroxy-S-ibuprofen beta-glucuronidase (2HIBUP_S_GLCAASE)
   2-hydroxy S-ibuprofen-glucuronide + H2O => 2-hydroxy-S-ibuprofen + D-glucuronate + H+  (cytosol)
   Genes: 1154938.3.1395_56.peg

6. 2-Hydroxy Carbamazepine Glucuronide beta-glucuronidase (2OH_CBZ_GLC_GLCAASE)
   2-Hydroxy Carbamazepine Glucuronide + H2O => 2-Hydroxycarbamazepine + D-glucuronate  (cytosol)
   Genes: 1154938.3.1395_56.peg

7. 2-Hydroxymetronidazole Glucuronide beta-glucuronidase (2OH_MTZ_GLC_GLCAASE)
   2-Hydroxymetronidazole Glucuronide + H2O => 2-Hydroxymetronidazole + D-glucuronate  (cytosol)
   Genes: 1154938.3.1395_56.peg

8. 3-hydroxy S-ibuprofen beta-glucuronidase (3HIBUP_S_GLCAASE)
   3-hydroxy S-ibuprofen-glucuronide + H2O => 3-hydroxy S-ibuprofen + D-glucuronate + H+  (cytosol)
   Genes: 1154938.3.1395_56.peg

9. 3-Hydroxy Carbamazepine Glucuronide beta-glucuronidase (3OH_CBZ_GLC_GLCAASE)
   3-Hydroxy Carbamazepine Glucuronide + H2O => 3-Hydroxycarbamazepine + D-glucuronate  (cytosol)
   Genes: 1154938.3.1395_56.peg

10. 3-Hydroxydesloratadine Glucuronide beta-glucuronidase (3OH_DLOR_GLC_GLCAASE)
   3-Hydroxydesloratadine Glucuronide + H2O => 3-Hydroxydesloratadine + D-glucuronate  (cytosol)
   Genes: 1154938.3.1395_56.peg

11. 3-Hydroxy N-Desethylamiodarone Glucuronide (3-Hydroxy_MDEA_Glc) (M15) beta-glucuronidase (3OH_MDEA_GLC_GLCAASE)
   3-Hydroxy N-Desethylamiodarone Glucuronide (3-Hydroxy_MDEA_Glc) (M15) + H2O => 3-Hydroxy N-Desethylamiodarone (3-Hydroxy_MDEA) (M8) + D-glucuronate  (cytosol)
   Genes: 1154938.3.1395_56.peg

12. 3-Hydroxymorphinan O-Glucuronide beta-glucuronidase (3OH_MXN_GLC_GLCAASE)
   3-Hydroxymorphinan O-Glucuronide + H2O => 3-Hydroxymorphinan + D-glucuronate  (cytosol)
   Genes: 1154938.3.1395_56.peg

13. 4-Dehydroxytempol 1-O-Glucuronide beta-glucuronidase (4DH_TPNO_1GLC_GLCAASE)
   4-Dehydroxytempol 1-O-Glucuronide + H2O => 4-Dehydroxytempol + D-glucuronate + H+  (cytosol)
   Genes: 1154938.3.1395_56.peg

14. 4-OH-midazolam-glucuronide beta-glucuronidase (4HMDGLUC_GLCAASE)
   4-OH-midazolam-glucuronide + H2O => 4-OH-midazolam + D-glucuronate  (cytosol)
   Genes: 1154938.3.1395_56.peg

15. 4-Hydroxydiclofenac Glucuronide beta-glucuronidase (4OH_DCF_GLC_GLCAASE)
   4-Hydroxydiclofenac Glucuronide + H2O => 4-Hydroxydiclofenac + D-glucuronate + H+  (cytosol)
   Genes: 1154938.3.1395_56.peg

16. 4-Hydroxybenzyl Ketoprofen Glucuronide beta-glucuronidase (4OH_KP_GLC_GLCAASE)
   4-Hydroxybenzyl Ketoprofen Glucuronide + H2O => 4-Hydroxybenzyl Ketoprofen + D-glucuronate + H+  (cytosol)
   Genes: 1154938.3.1395_56.peg

17. 4-Hydroxy Levamisole Glucuronide beta-glucuronidase (4OH_LEVOLE_GLC_GLCAASE)
   4-Hydroxy Levamisole Glucuronide + H2O => 4-Hydroxy Levamisole (M1) + D-glucuronate  (cytosol)
   Genes: 1154938.3.1395_56.peg

18. 4-Hydroxymethamphetamine Glucuronide beta-glucuronidase (4OH_METH_GLC_GLCAASE)
   4-Hydroxymethamphetamine Glucuronide + H2O => 4-Hydroxymethamphetamine + D-glucuronate + H+  (cytosol)
   Genes: 1154938.3.1395_56.peg

19. 4-Hydroxypropranolol Glucuronide beta-glucuronidase (4OH_PROPL_GLC_GLCAASE)
   4-Hydroxypropranolol Glucuronide + H2O => 4-Hydroxypropanolol + D-glucuronate  (cytosol)
   Genes: 1154938.3.1395_56.peg

20. 4-Hydroxy Triazolam Glucuronide beta-glucuronidase (4OH_TRZ_GLC_GLCAASE)
   4-Hydroxy Triazolam Glucuronide + H2O => 4-Hydroxytriazolam + D-glucuronate  (cytosol)
   Genes: 1154938.3.1395_56.peg

21. 4-Hydroxyvoriconazole Glucuronide beta-glucuronidase (4OH_VCZ_GLC_GLCAASE)
   4-Hydroxyvoriconazole Glucuronide + H2O => 4-Hydroxyvoriconazole + D-glucuronate + H+  (cytosol)
   Genes: 1154938.3.1395_56.peg

22. 5-hydroxy-fluvastatin-glucuronide beta-glucuronidase (5OHFVSGLU_GLCAASE)
   5-hydroxy-fluvastatin-glucuronide + H2O => 5-hydroxy-fluvastatin + D-glucuronate  (cytosol)
   Genes: 1154938.3.1395_56.peg

23. 5-Hydroxy-Sulfapyridine-O-Glucuronide beta-glucuronidase (5OH_SULFP_GLC_GLCAASE)
   5-Hydroxy-Sulfapyridine-O-Glucuronide + H2O => 5-Hydroxy-Sulfapyridine + D-glucuronate + H+  (cytosol)
   Genes: 1154938.3.1395_56.peg

24. 6-beta-OH-gliclazide-glucuronide beta-glucuronidase (6BHGLZGLC_GLCAASE)
   6-beta-OH-gliclazide-glucuronide + H2O => 6-beta-OH-gliclazide + D-glucuronate  (cytosol)
   Genes: 1154938.3.1395_56.peg

25. 6-hydroxy-fluvastatin-glucuronide beta-glucuronidase (6OHFVSGLU_GLCAASE)
   6-hydroxy-fluvastatin-glucuronide + H2O => 6-hydroxy-fluvastatin + D-glucuronate  (cytosol)
   Genes: 1154938.3.1395_56.peg

26. 7-beta-OH-gliclazide beta-glucuronidase (7BHGLZ_GLCAASE)
   7-beta-OH-gliclazide-glucuronide + H2O => 7-beta-OH-gliclazide + D-glucuronate  (cytosol)
   Genes: 1154938.3.1395_56.peg

27. 7-hydroxy-Efavirenz Glucuronide beta-glucuronidase (7OH_EFV_GLC_GLCAASE)
   7-hydroxy-Efavirenz Glucuronide + H2O => 7-hydroxy-Efavirenz + D-glucuronate + H+  (cytosol)
   Genes: 1154938.3.1395_56.peg

28. 8 14-Dihydroxyefavirenz Glucuronide beta-glucuronidase (814DIOH_EFV_GLC_GLCAASE)
   8,14-Dihydroxyefavirenz Glucuronide + H2O => 8,14-Dihydroxyefavirenz + D-glucuronate + H+  (cytosol)
   Genes: 1154938.3.1395_56.peg

29. 8-hydroxy-Efavirenz Glucuronide beta-glucuronidase (8OH_EFV_GLC_GLCAASE)
   8-hydroxy-Efavirenz Glucuronide + H2O => 8-hydroxy-Efavirenz + D-glucuronate + H+  (cytosol)
   Genes: 1154938.3.1395_56.peg

30. Acetaminophen glucuronide beta-glucuronidase (ACMPGLU_GLCAASE)
   Acetaminophen glucuronide + H2O => acetaminophen/ paracetamol + D-glucuronate  (cytosol)
   Genes: 1154938.3.1395_56.peg

31. Acetaminophen Glucuronide beta-glucuronidase (ACMP_GLC_GLCAASE)
   Acetaminophen Glucuronide + H2O => acetaminophen/ paracetamol + D-glucuronate  (cytosol)
   Genes: 1154938.3.1395_56.peg

32. Acetyl 4-Aminobenzoylglycine Glucuronide beta-glucuronidase (AC_AMN_B_GLY_GLC_GLCAASE)
   Acetyl 4-Aminobenzoylglycine Glucuronide + H2O => Acetyl 4-Aminobenzoylglycine + D-glucuronate  (cytosol)
   Genes: 1154938.3.1395_56.peg

33. 4-Hydroxyalprazolam Glucuronide beta-glucuronidase (ALPZ_4OH_GLC_GLCAASE)
   4-Hydroxyalprazolam Glucuronide + H2O => 4-Hydroxyalprazolam + D-glucuronate  (cytosol)
   Genes: 1154938.3.1395_56.peg

34. Alpha-Hydroxyalprazolam Glucuronide beta-glucuronidase (ALPZ_AOH_GLC_GLCAASE)
   Alpha-Hydroxyalprazolam Glucuronide + H2O => Alpha-Hydroxyalprazolam + D-glucuronate  (cytosol)
   Genes: 1154938.3.1395_56.peg

35. Desmethylalfentanil Glucuronide (AM14 Glucuronide) beta-glucuronidase (AM14_GLC_GLCAASE)
   Desmethylalfentanil Glucuronide (AM14 Glucuronide) + H2O => Desmethylalfentanil (AM14) + D-glucuronate + H+  (cytosol)
   Genes: 1154938.3.1395_56.peg

36. AM1c-glucuronide (cyclosporine) beta-glucuronidase (AM1CGLC_GLCAASE)
   AM1c-glucuronide (cyclosporine) + H2O => AM1c (cyclosporine) + D-glucuronate  (cytosol)
   Genes: 1154938.3.1395_56.peg

37. N-(4-Hydroxyphenyl)Propanamide Glucuronide (AM5 Glucuronide) beta-glucuronidase (AM5_GLC_GLCAASE)
   N-(4-Hydroxyphenyl)Propanamide Glucuronide (AM5 Glucuronide) + H2O => N-(4-Hydroxyphenyl)Propanamide (AM5) + D-glucuronate + H+  (cytosol)
   Genes: 1154938.3.1395_56.peg

38. Desmethylnoralfentanil Glucuronide (AM6 Glucuronide) beta-glucuronidase (AM6_GLC_GLCAASE)
   Desmethylnoralfentanil Glucuronide (AM6 Glucuronide) + H2O => Desmethylnoralfentanil (AM6) + D-glucuronate + H+  (cytosol)
   Genes: 1154938.3.1395_56.peg

39. Carboxylamiodarone Glucuronide (M19) beta-glucuronidase (AMIO_C_GLC_GLCAASE)
   Carboxylamiodarone Glucuronide (M19) + H2O => Carboxylamiodarone (M12) + D-glucuronate + H+  (cytosol)
   Genes: 1154938.3.1395_56.peg

40. Amiodarone Glucuronide (M16) beta-glucuronidase (AMIO_GLC_GLCAASE)
   Amiodarone Glucuronide (M16) + H2O => Amiodarone + D-glucuronate + H+  (cytosol)
   Genes: 1154938.3.1395_56.peg

41. Amantadine M6 Glucuronide beta-glucuronidase (AMNTD_M6_GLC_GLCAASE)
   Amantadine M6 Glucuronide + H2O => Oxidation Product Of M3 M6 + D-glucuronate  (cytosol)
   Genes: 1154938.3.1395_56.peg

42. 4-Aminobenzoylglycine Glucuronide beta-glucuronidase (AMN_B_GLY_GLC_GLCAASE)
   4-Aminobenzoylglycine Glucuronide + H2O => 4-Aminobenzoylglycine + D-glucuronate  (cytosol)
   Genes: 1154938.3.1395_56.peg

43. atorvastatin-acyl-glucuronide / G2 beta-glucuronidase (ATVACYLGLUC_GLCAASE)
   atorvastatin-acyl-glucuronide / G2 => atorvastatin-lactone + D-glucuronate  (cytosol)
   Genes: 1154938.3.1395_56.peg

44. atorvastatin-ether-glucuronide -G1 beta-glucuronidase (ATVETHGLUC_GLCAASE)
   atorvastatin-ether-glucuronide -G1 + 2 H2O => atorvastatin-acid + 2 D-glucuronate  (cytosol)
   Genes: 1154938.3.1395_56.peg

45. atorvastatin-lactone-ether-glucuronide / G3 beta-glucuronidase (ATVLACGLUC_GLCAASE)
   atorvastatin-lactone-ether-glucuronide / G3 + H2O => atorvastatin-lactone + D-glucuronate  (cytosol)
   Genes: 1154938.3.1395_56.peg

46. Bis-(P-Hydroxy-Phenyl)-Pyridyl-2-Methane Glucuronide beta-glucuronidase (BHPM_GLC_GLCAASE)
   Bis-(P-Hydroxy-Phenyl)-Pyridyl-2-Methane Glucuronide + H2O => (Bis-(P-Hydroxyphenyl)-Pyridyl-2-Methane + D-glucuronate + H+  (cytosol)
   Genes: 1154938.3.1395_56.peg

47. BILR M10 beta-glucuronidase (BILR_M10_GLCAASE)
   BILR M10 + H2O => BILR 355 + D-glucuronate + H+  (cytosol)
   Genes: 1154938.3.1395_56.peg

48. BILR M12 beta-glucuronidase (BILR_M12_GLCAASE)
   BILR M12 + H2O => BILR M7 + D-glucuronate + H+  (cytosol)
   Genes: 1154938.3.1395_56.peg

49. BILR M15 beta-glucuronidase (BILR_M15_GLCAASE)
   BILR M15 + H2O => BILR M14 + D-glucuronate + H+  (cytosol)
   Genes: 1154938.3.1395_56.peg

50. BILR M16 beta-glucuronidase (BILR_M16_GLCAASE)
   BILR M16 + H2O => BILR 355 + D-glucuronate + H+  (cytosol)
   Genes: 1154938.3.1395_56.peg

51. Bosentan Glucuronide beta-glucuronidase (BSN_GLC_GLCAASE)
   Bosentan Glucuronide + H2O => Bosentan + D-glucuronate + H+  (cytosol)
   Genes: 1154938.3.1395_56.peg

52. Benzoic Acid Glucuronide beta-glucuronidase (BZ_GLC_GLCAASE)
   Benzoic Acid Glucuronide + H2O => benzoate + D-glucuronate + H+  (cytosol)
   Genes: 1154938.3.1395_56.peg

53. S-carboxy ibuprofen beta-glucuronidase (CARIBUP_S_GLCAASE)
   S-carboxy ibuprofen glucuronide + H2O => S-carboxy ibuprofen + D-glucuronate + H+  (cytosol)
   Genes: 1154938.3.1395_56.peg

54. Carbamazepine Glucuronide beta-glucuronidase (CBZ_GLC_GLCAASE)
   Carbamazepine Glucuronide + H2O => Carbamazepine + D-glucuronate  (cytosol)
   Genes: 1154938.3.1395_56.peg

55. CD6168 Glucuronide beta-glucuronidase (CD6168_GLC_GLCAASE)
   CD6168 Glucuronide + H2O => CD6168 + D-glucuronate + 2 H+  (cytosol)
   Genes: 1154938.3.1395_56.peg

56. Chloramphenicol 3-Glucuronide beta-glucuronidase (CHLPHNCL_GLC_GLCAASE)
   Chloramphenicol 3-Glucuronide + H2O => Chloramphenicol + D-glucuronate  (cytosol)
   Genes: 1154938.3.1395_56.peg

57. Chloramphenicol Microbiota nitroreduction (CAP_NR)
   Chloramphenicol + H+ + NADPH <=> H2O + NADP+ + Nitrosochloramphenicol  (cytosol)
   Genes: 1154938.3.440.peg

58. Carboxycelecoxib Glucuronide beta-glucuronidase (CLCXB_C_GLC_GLCAASE)
   Carboxycelecoxib Glucuronide + H2O => Carboxycelecoxib + D-glucuronate + H+  (cytosol)
   Genes: 1154938.3.1395_56.peg

59. Celecoxib Glucuronide beta-glucuronidase (CLCXB_GLC_GLCAASE)
   Celecoxib Glucuronide + H2O => Celecoxib + D-glucuronate  (cytosol)
   Genes: 1154938.3.1395_56.peg

60. Clopidogrel Acyl-Beta-D-Glucuronide beta-glucuronidase (CLOBI_GLC_GLCAASE)
   Clopidogrel Acyl-Beta-D-Glucuronide + H2O => Clopidogrel Carboxylic Acid + D-glucuronate  (cytosol)
   Genes: 1154938.3.1395_56.peg

61. cerivastatin-M1-glucuronide beta-glucuronidase (CVM1GLUC_GLCAASE)
   cerivastatin-M1-glucuronide + H2O => cerivastatin-M1 + D-glucuronate  (cytosol)
   Genes: 1154938.3.1395_56.peg

62. cerivastatin-M23-glucuronide beta-glucuronidase (CVM23GLUC_GLCAASE)
   cerivastatin-M23-glucuronide + H2O => cerivastatin-M23 + D-glucuronate  (cytosol)
   Genes: 1154938.3.1395_56.peg

63. Clonazepam Microbiota nitroreduction (CZP_NR)
   Clonazepam + 3 H+ + 3 NADPH <=> 7-Aminoclonazepam + 2 H2O + 3 NADP+  (cytosol)
   Genes: 1154938.3.440.peg

64. Deaminated Amiodarone Glucuronide (M14) beta-glucuronidase (DAA_GLC_GLCAASE)
   Deaminated Amiodarone Glucuronide (M14) + H2O => Deaminated Amiodarone (M5) + D-glucuronate  (cytosol)
   Genes: 1154938.3.1395_56.peg

65. Diclofenac Acyl Glucuronide beta-glucuronidase (DCF_GLC_GLCAASE)
   Diclofenac Acyl Glucuronide + H2O => Diclofenac + D-glucuronate + H+  (cytosol)
   Genes: 1154938.3.1395_56.peg

66. Di-N-Desethylamiodarone Glucuronide Conjugate (DDEA_Glc) beta-glucuronidase (DDEA_GLC_GLCAASE)
   Di-N-Desethylamiodarone Glucuronide Conjugate (DDEA_Glc) + H2O => Di-N-Desethylamiodarone (DDEA) + D-glucuronate  (cytosol)
   Genes: 1154938.3.1395_56.peg

67. Desmethylastemozole Glucuronide beta-glucuronidase (DES_ASTZL_GLC_GLCAASE)
   Desmethylastemozole Glucuronide + H2O => Desmethylastemizole + D-glucuronate  (cytosol)
   Genes: 1154938.3.1395_56.peg

68. Cytidine Deaminase (Gemcitabine) (DFDCYTDD)
   Gemcitabine + H2O + H+ => 2,2-Difluorodeoxyuridine + Ammonium  (cytosol)
   Genes: 1154938.3.1580.peg

69. Digoxin 16-Glucuronide beta-glucuronidase (DIGOXIN_GLC_GLCAASE)
   Digoxin 16-Glucuronide + H2O => Digoxin + D-glucuronate + H+  (cytosol)
   Genes: 1154938.3.1395_56.peg

70. Deleobuvir Glucuronide beta-glucuronidase (DLB_GLC_GLCAASE)
   Deleobuvir Glucuronide + H2O => Deleobuvir + D-glucuronate + 2 H+  (cytosol)
   Genes: 1154938.3.1395_56.peg

71. Donepezil Metabolite M11 beta-glucuronidase (DNPZ_M11_GLCAASE)
   Donepezil Metabolite M11 + H2O => 6-O-Desmethyldonepezil + D-glucuronate  (cytosol)
   Genes: 1154938.3.1395_56.peg

72. Donepezil Metabolite M12 beta-glucuronidase (DNPZ_M12_GLCAASE)
   Donepezil Metabolite M12 + H2O => 5-O-Desmethyl Donepezil + D-glucuronate  (cytosol)
   Genes: 1154938.3.1395_56.peg

73. Donepezil Metabolite M13 beta-glucuronidase (DNPZ_M13_GLCAASE)
   Donepezil Metabolite M13 + H2O => Donepezil Metabolite M9 + D-glucuronate  (cytosol)
   Genes: 1154938.3.1395_56.peg

74. Donepezil Metabolite M14 beta-glucuronidase (DNPZ_M14_GLCAASE)
   Donepezil Metabolite M14 + H2O => Donepezil Metabolite M9 + D-glucuronate  (cytosol)
   Genes: 1154938.3.1395_56.peg

75. Etravarine Dihydroxylated Glucuronide beta-glucuronidase (DOH_ETR_GLC_GLCAASE)
   Etravarine Dihydroxylated Glucuronide + H2O => Etravarine Dihydroxylated (M4, M5, M6) + D-glucuronate + H+  (cytosol)
   Genes: 1154938.3.1395_56.peg

76. Dihydroxyvoriconazole Glucuronide beta-glucuronidase (DOH_VCZ_GLC_GLCAASE)
   Dihydroxyvoriconazole Glucuronide + H2O => Dihydroxyvoriconazole + D-glucuronate + H+  (cytosol)
   Genes: 1154938.3.1395_56.peg

77. Dextrorphan O-Glucuronide beta-glucuronidase (DXO_GLC_GLCAASE)
   Dextrorphan O-Glucuronide + H2O => Dextrorphan + D-glucuronate + H+  (cytosol)
   Genes: 1154938.3.1395_56.peg

78. Efavirenz Glucuronide beta-glucuronidase (EFV_GLC_GLCAASE)
   Efavirenz Glucuronide + H2O => Efavirenz + D-glucuronate + H+  (cytosol)
   Genes: 1154938.3.1395_56.peg

79. Eltrombopag Glucuronide (M2) beta-glucuronidase (ELTR_GLC_GLCAASE)
   Eltrombopag Glucuronide (M2) + H2O => Eltrombopag + D-glucuronate + H+  (cytosol)
   Genes: 1154938.3.1395_56.peg

80. Eltrombopag M4 (Glucuronide Conjugate) beta-glucuronidase (ELTR_M4_GLCAASE)
   Eltrombopag M4 (Glucuronide Conjugate) + H2O => D-glucuronate + H+ + Sb_Y (Intermediate Of M4)  (cytosol)
   Genes: 1154938.3.1395_56.peg

81. Estradiol-17-glucuronide beta-glucuronidase (ESTRADIOLGLC_GLCAASE)
   17beta-estradiol 3-glucosiduronic acid + H2O => Estradiol c + D-glucuronate + H+  (cytosol)
   Genes: 1154938.3.1395_56.peg

82. Estriol-16-glucuronide beta-glucuronidase (ESTRIOLGLC_GLCAASE)
   16-Glucuronide-estriol + H2O => Estriol c + D-glucuronate + H+  (cytosol)
   Genes: 1154938.3.1395_56.peg

83. Estrone-3-glucuronide beta-glucuronidase (ESTRONEGLC_GLCAASE)
   estrone 3-glucosiduronic acid + H2O => Estrone cytosol + D-glucuronate + H+  (cytosol)
   Genes: 1154938.3.1395_56.peg

84. Ezetimibe Glucuronide beta-glucuronidase (EZTMB_GLC_GLCAASE)
   Ezetimibe Glucuronide + H2O => Ezetimibe + D-glucuronate  (cytosol)
   Genes: 1154938.3.1395_56.peg

85. fluvstatin-glucuronide beta-glucuronidase (FVSGLUC_GLCAASE)
   fluvstatin-glucuronide + H2O => fluvastatin + D-glucuronate  (cytosol)
   Genes: 1154938.3.1395_56.peg

86. des-isopropyl-dihydro-fluvastatin-tetranor-glucuronide beta-glucuronidase (FVSTETGLU_GLCAASE)
   des-isopropyl-dihydro-fluvastatin-tetranor-glucuronide + H2O => des-isopropyl-dihydro-fluvastatin-tetranor + D-glucuronate  (cytosol)
   Genes: 1154938.3.1395_56.peg

87. Galantamine Glucuronide beta-glucuronidase (GLTMN_GLC_GLCAASE)
   Galantamine Glucuronide + H2O => D-glucuronate + Galantamine  (cytosol)
   Genes: 1154938.3.1395_56.peg

88. Gemfibrozil 1-O-Beta-Glucuronide beta-glucuronidase (GMFL_GLC_GLCAASE)
   Gemfibrozil 1-O-Beta-Glucuronide + H2O => D-glucuronate + Gemfibrozil + H+  (cytosol)
   Genes: 1154938.3.1395_56.peg

89. M3 Glucuronide beta-glucuronidase (GMFL_MIII_GLC_GLCAASE)
   M3 Glucuronide + H2O => D-glucuronate + Gemfibrozil M3 (Benzoic Acid Metabolite) + H+  (cytosol)
   Genes: 1154938.3.1395_56.peg

90. M2 Glucuronide beta-glucuronidase (GMFL_MII_GLC_GLCAASE)
   M2 Glucuronide + H2O => D-glucuronate + Gemfibrozil M2 (Benzyl Alcohol Metabolite) + H+  (cytosol)
   Genes: 1154938.3.1395_56.peg

91. M1 Glucuronide beta-glucuronidase (GMFL_MI_GLC_GLCAASE)
   M1 Glucuronide + H2O => D-glucuronate + Gemfibrozil M1 (4-Ring Hydroxylated Metabolite) + H+  (cytosol)
   Genes: 1154938.3.1395_56.peg

92. glucuronide-thiomethyl-acetaminophen conjugate beta-glucuronidase (GTACMP_GLCAASE)
   glucuronide-thiomethyl-acetaminophen conjugate + H2O => D-glucuronate + thiomethyl-conjugate-acetaminophen  (cytosol)
   Genes: 1154938.3.1395_56.peg

93. Hesperetin 3 7-Diglucuronide beta-glucuronidase (HST_37_DIGLC_GLCAASE)
   H2O + Hesperetin 3,7-Diglucuronide => D-glucuronate + Hesperetin 7-O-Glucuronide (Aglycone Of Hesperidin)  (cytosol)
   Genes: 1154938.3.1395_56.peg

94. Hesperetin 7-O-Glucuronide (Aglycone Of Hesperidin) beta-glucuronidase (HST_7_GLC_GLCAASE)
   H2O + Hesperetin 7-O-Glucuronide (Aglycone Of Hesperidin) => D-glucuronate + Hesperetin  (cytosol)
   Genes: 1154938.3.1395_56.peg

95. Hesperetin 3 7-Diglucuronide beta-glucuronidase (HST_37_DIGLC_GLCAASE2)
   H2O + Hesperetin 3,7-Diglucuronide => D-glucuronate + Hesperetin 3-O-Glucuronide (Aglycone Of Hesperidin)  (cytosol)
   Genes: 1154938.3.1395_56.peg

96. Hesperetin 3-O-Glucuronide (Aglycone Of Hesperidin) beta-glucuronidase (HST_3_GLC_GLCAASE)
   H2O + Hesperetin 3-O-Glucuronide (Aglycone Of Hesperidin) => D-glucuronate + Hesperetin  (cytosol)
   Genes: 1154938.3.1395_56.peg

97. Hesperetin 3-O-Glucuronide 7-Sulfate beta-glucuronidase (HST_3GLC_7S_GLCAASE)
   H2O + Hesperetin 3-O-Glucuronide 7-Sulfate => D-glucuronate + H+ + Hesperetin 7-O-Sulfate  (cytosol)
   Genes: 1154938.3.1395_56.peg

98. Hesperetin 7-O-Glucuronide 3-Sulfate beta-glucuronidase (HST_7GLC_3S_GLCAASE)
   H2O + Hesperetin 7-O-Glucuronide 3-Sulfate => D-glucuronate + H+ + Hesperetin 3-O-Sulfate  (cytosol)
   Genes: 1154938.3.1395_56.peg

99. ibuprofen acyl glucuronide beta-glucuronidase (IBUPGLUC_GLCAASE)
   H2O + ibuprofen acyl glucuronide => D-glucuronate + H+ + ibuprofen-S  (cytosol)
   Genes: 1154938.3.1395_56.peg

100. Indomethacin Glucuronide beta-glucuronidase (IMN_GLC_GLCAASE)
   H2O + Indomethacin Glucuronide => D-glucuronate + H+ + Indomethacin  (cytosol)
   Genes: 1154938.3.1395_56.peg

101. Indanyl Glucuronide M1 beta-glucuronidase (INV_M1_GLCAASE)
   H2O + Indanyl Glucuronide M1 => D-glucuronate + H+ + Indinavir  (cytosol)
   Genes: 1154938.3.1395_56.peg

102. Isosorbide 5-Mononitrate 2-Beta-D-Glucuronide beta-glucuronidase (ISOSORBIDE_5MN_GLC_GLCAASE)
   H2O + Isosorbide 5-Mononitrate 2-Beta-D-Glucuronide => D-glucuronate + Isosorbide 5-Mononitrate  (cytosol)
   Genes: 1154938.3.1395_56.peg

103. Ketoprofen Glucuronide beta-glucuronidase (KPROFEN_GLC_GLCAASE)
   H2O + Ketoprofen Glucuronide => D-glucuronate + H+ + Ketoprofen (2-(3-Benzoylphenyl)Propionic Acid)  (cytosol)
   Genes: 1154938.3.1395_56.peg

104. Losartan-N1-glucuronide beta-glucuronidase (LSTN1GLUC_GLCAASE)
   H2O + Losartan-N1-glucuronide => D-glucuronate + H+ + Losartan  (cytosol)
   Genes: 1154938.3.1395_56.peg

105. Losartan-M4 (glucuronide derivative) beta-glucuronidase (LSTNM4_GLCAASE)
   H2O + Losartan-M4 (glucuronide derivative) => D-glucuronate + H+ + Losartan-E3174/ losartan-M6  (cytosol)
   Genes: 1154938.3.1395_56.peg

106. Losartan-N2-glucuronide / Losartan-M7 beta-glucuronidase (LSTNM7_GLCAASE)
   H2O + Losartan-N2-glucuronide / Losartan-M7 => D-glucuronate + H+ + Losartan  (cytosol)
   Genes: 1154938.3.1395_56.peg

107. Midazolam-glucuronide beta-glucuronidase (MDZGLC_GLCAASE)
   H2O + Midazolam-Glucuronide => D-glucuronate + H+ + Midazolam  (cytosol)
   Genes: 1154938.3.1395_56.peg

108. Midazolam Glucuronide beta-glucuronidase (MDZ_GLC_GLCAASE)
   H2O + Midazolam Glucuronide => D-glucuronate + Midazolam  (cytosol)
   Genes: 1154938.3.1395_56.peg

109. Misonidazole Glucuronide beta-glucuronidase (MISO_GLC_GLCAASE)
   H2O + Misonidazole Glucuronide => D-glucuronate + Misonidazole  (cytosol)
   Genes: 1154938.3.1395_56.peg

110. Morphine 3-Glucuronide beta-glucuronidase (MRPHN_3GLC_GLCAASE)
   H2O + Morphine 3-Glucuronide => D-glucuronate + H+ + Morphine  (cytosol)
   Genes: 1154938.3.1395_56.peg

111. Morphine 6-Glucuronide beta-glucuronidase (MRPHN_6GLC_GLCAASE)
   H2O + Morphine 6-Glucuronide => D-glucuronate + H+ + Morphine  (cytosol)
   Genes: 1154938.3.1395_56.peg

112. Metronidazole Beta-D-Glucuronide beta-glucuronidase (MTZ_GLC_GLCAASE)
   H2O + Metronidazole Beta-D-Glucuronide => D-glucuronate + Metronidazole  (cytosol)
   Genes: 1154938.3.1395_56.peg

113. Nisoldipine (M5) Glucuronide beta-glucuronidase (NSLDP_M5_GLC_GLCAASE)
   H2O + Nisoldipine (M5) Glucuronide => D-glucuronate + H+ + Nisoldipine (M5)  (cytosol)
   Genes: 1154938.3.1395_56.peg

114. Norverapamil Glucuronide beta-glucuronidase (NVERP_GLC_GLCAASE)
   H2O + H+ + Norverapamil Glucuronide => D-glucuronate + Norverapamil  (cytosol)
   Genes: 1154938.3.1395_56.peg

115. Nitrazepam Microbiota nitroreduction (NZP_NR)
   3 H+ + 3 NADPH + Nitrazepam, Benzalin, Neozepam <=> 7-Amino Nitrozepam + 2 H2O + 3 NADP+  (cytosol)
   Genes: 1154938.3.440.peg

116. N-Hydroxylated Phenacetin Glucuronide beta-glucuronidase (N_OH_PHTN_GLC_GLCAASE)
   N-Hydroxylated Phenacetin Glucuronide + H2O => N-Hydroxylated Phenacetin + D-glucuronate  (cytosol)
   Genes: 1154938.3.1395_56.peg

117. O-Desmethylepigalantamine Glucuronide beta-glucuronidase (ODSM_EGLTMN_GLC_GLCAASE)
   H2O + O-Desmethylepigalantamine Glucuronide => D-glucuronate + O-Desmethylepigalantamine  (cytosol)
   Genes: 1154938.3.1395_56.peg

118. O-Desmethylgalantamine Glucuronide beta-glucuronidase (ODSM_GLTMN_GLC_GLCAASE)
   H2O + O-Desmethylgalantamine Glucuronide => D-glucuronate + O-Desmethylgalantamine  (cytosol)
   Genes: 1154938.3.1395_56.peg

119. Etravarine Monohydroxylated Glucuronide (M7) beta-glucuronidase (OH_ETR_GLC_GLCAASE)
   H2O + Etravarine Monohydroxylated Glucuronide (M7) => D-glucuronate + H+ + Etravarine Monohydroxylated (M1, M2, M3)  (cytosol)
   Genes: 1154938.3.1395_56.peg

120. Phenobarbital O-Glucuronide beta-glucuronidase (OH_PBL_GLC_GLCAASE)
   H2O + Phenobarbital O-Glucuronide => D-glucuronate + P-Hydroxyphenobarbital  (cytosol)
   Genes: 1154938.3.1395_56.peg

121. 3-(3-Hydroxyphenyl)Propionate Glucuronide beta-glucuronidase (PHPPA_GLC_GLCAASE)
   H2O + 3-(3-Hydroxyphenyl)Propionate Glucuronide => D-glucuronate + p-hydroxyphenylpropionic acid  (cytosol)
   Genes: 1154938.3.1395_56.peg

122. Phenacetin Glucuronide beta-glucuronidase (PHTN_GLC_GLCAASE)
   H2O + Phenacetin Glucuronide => N-Hydroxylated Phenacetin + D-glucuronate  (cytosol)
   Genes: 1154938.3.1395_56.peg

123. Probenecid Acyl Beta-D-Glucuronide beta-glucuronidase (PROB_GLC_GLCAASE)
   H2O + Probenecid Acyl Beta-D-Glucuronide => D-glucuronate + H+ + Probenecid  (cytosol)
   Genes: 1154938.3.1395_56.peg

124. Prontosil Glucuronide beta-glucuronidase (PRONT_GLC_GLCAASE)
   H2O + Prontosil Glucuronide => D-glucuronate + Prontosil  (cytosol)
   Genes: 1154938.3.1395_56.peg

125. Propranolol Glucuronide beta-glucuronidase (PROPL_GLC_GLCAASE)
   H2O + Propranolol Glucuronide => D-glucuronate + Propranolol  (cytosol)
   Genes: 1154938.3.1395_56.peg

126. Paroxetine Mii Glucuronide beta-glucuronidase (PRX_MII_GLC_GLCAASE)
   H2O + Paroxetine Mii Glucuronide => D-glucuronate + H+ + Paroxetine Mii  (cytosol)
   Genes: 1154938.3.1395_56.peg

127. Paroxetine Mi Glucuronide beta-glucuronidase (PRX_MI_GLC_GLCAASE)
   H2O + Paroxetine Mi Glucuronide => D-glucuronate + H+ + Paroxetine Mi  (cytosol)
   Genes: 1154938.3.1395_56.peg

128. pitavastatin-glucuronide beta-glucuronidase (PTVSTGLUC_GLCAASE)
   2 H2O + pitavastatin-glucuronide => 2 D-glucuronate + 2 H+ + pitavastatin  (cytosol)
   Genes: 1154938.3.1395_56.peg

129. pravastatin glucuronide beta-glucuronidase (PVSGLUC_GLCAASE)
   H2O + pravastatin glucuronide => D-glucuronate + pravastatin  (cytosol)
   Genes: 1154938.3.1395_56.peg

130. Lactam N-Glucuronide Of R406 beta-glucuronidase (R406_GLC_GLCAASE)
   H2O + Lactam N-Glucuronide Of R406 => D-glucuronate + H+ + R406  (cytosol)
   Genes: 1154938.3.1395_56.peg

131. Glucuronide R529 beta-glucuronidase (R529_GLC_GLCAASE)
   H2O + Glucuronide R529 => D-glucuronate + H+ + R529  (cytosol)
   Genes: 1154938.3.1395_56.peg

132. Regorafenib-glucuronide beta-glucuronidase (REGFNB_GLC_GLCAASE)
   H2O + regorafenib-N-ß-glucuronide => D-glucuronate + H+ + Regorafenib  (cytosol)
   Genes: 1154938.3.1395_56.peg

133. Repaglinide Acyl-Beta-D-Glucuronide beta-glucuronidase (REP_GLC_GLCAASE)
   H2O + Repaglinide Acyl-Beta-D-Glucuronide => D-glucuronate + H+ + Repaglinide  (cytosol)
   Genes: 1154938.3.1395_56.peg

134. SKF 104557 Carbamyl Glucuronide beta-glucuronidase (RPN_104557_CB_GLC_GLCAASE)
   H2O + SKF 104557 Carbamyl Glucuronide => CO2 + D-glucuronate + H+ + SKF 104557 (N-Despropyl Ropinirole)  (cytosol)
   Genes: 1154938.3.1395_56.peg

135. SKF 96990 Glucuronide beta-glucuronidase (RPN_96990_GLC_GLCAASE)
   H2O + SKF 96990 Glucuronide => D-glucuronate + SKF 96990  (cytosol)
   Genes: 1154938.3.1395_56.peg

136. SKF 89124 Glucuronide beta-glucuronidase (RPN_OH_GLC_GLCAASE)
   H2O + SKF 89124 Glucuronide => D-glucuronate + Hydroxy Ropinirole  (cytosol)
   Genes: 1154938.3.1395_56.peg

137. rosuvastatin-glucuronide beta-glucuronidase (RSVGLUC_GLCAASE)
   2 H2O + rosuvastatin-glucuronide => 2 D-glucuronate + 2 H+ + rosuvastatin  (cytosol)
   Genes: 1154938.3.1395_56.peg

138. R-6-Hydroxywarfarin Glucuronate beta-glucuronidase (R_6OH_WARF_GLC_GLCAASE)
   R-6-Hydroxywarfarin Glucuronate + H2O => R-6-Hydroxywarfarin + D-glucuronate + 2 H+  (cytosol)
   Genes: 1154938.3.1395_56.peg

139. R-7-Hydroxy Warfarin Glucuronate beta-glucuronidase (R_7OH_WARF_GLC_GLCAASE)
   R-7-Hydroxy Warfarin Glucuronate + H2O => R-7-Hydroxywarfarin + D-glucuronate + 2 H+  (cytosol)
   Genes: 1154938.3.1395_56.peg

140. R-8-Hydroxywarfarin Glucuronate beta-glucuronidase (R_8OH_WARF_GLC_GLCAASE)
   R-8-Hydroxywarfarin Glucuronate + H2O => R-8-Hydroxywarfarin + D-glucuronate + 2 H+  (cytosol)
   Genes: 1154938.3.1395_56.peg

141. SCH 488128 beta-glucuronidase (SCH_488128_GLCAASE)
   H2O + SCH 488128 => Ezetimibe + D-glucuronate  (cytosol)
   Genes: 1154938.3.1395_56.peg

142. SCH 57871 Glucuronide beta-glucuronidase (SCH_57871_GLC_GLCAASE)
   H2O + SCH 57871 Glucuronide => D-glucuronate + SCH 57871  (cytosol)
   Genes: 1154938.3.1395_56.peg

143. Nw 1689 Acyl Glucuronide beta-glucuronidase (SFND_1689_GLC_GLCAASE)
   H2O + Nw 1689 Acyl Glucuronide => D-glucuronate + H+ + Nw 1689 (N-Dealkylated Safinamide)  (cytosol)
   Genes: 1154938.3.1395_56.peg

144. Sulfathiazole Glucuronide beta-glucuronidase (SFTZ_GLC_GLCAASE)
   H2O + Sulfathiazole Glucuronide => D-glucuronate + Sulfathiazole  (cytosol)
   Genes: 1154938.3.1395_56.peg

145. simvastatin-acyl-glucuronide beta-glucuronidase (SIMVGLUC_GLCAASE)
   H2O + simvastatin-acyl-glucuronide => D-glucuronate + H+ + simvastatin dihydroxy acid form  (cytosol)
   Genes: 1154938.3.1395_56.peg

146. 2-Sulfamoylacetylphenol Glucuronide beta-glucuronidase (SMAP_GLC_GLCAASE)
   H2O + 2-Sulfamoylacetylphenol Glucuronide => D-glucuronate + H+ + 2-Sulfamoylacetylphenol  (cytosol)
   Genes: 1154938.3.1395_56.peg

147. SN38 glucuronide beta-glucuronidase (SN38G_GLCAASE)
   H2O + SN38 glucuronide => D-glucuronate + H+ + SN-38  (cytosol)
   Genes: 1154938.3.1395_56.peg

148. Sulfinpyrazone Glucuronide beta-glucuronidase (SPZ_GLC_GLCAASE)
   H2O + Sulfinpyrazone Glucuronide => D-glucuronate + Sulfinpyrazone  (cytosol)
   Genes: 1154938.3.1395_56.peg

149. Sulfinpyrazone Sulfone Glucuronide beta-glucuronidase (SPZ_SFN_GLC_GLCAASE)
   H2O + Sulfinpyrazone Sulfone Glucuronide => D-glucuronate + Sulfinpyrazone Sulfone  (cytosol)
   Genes: 1154938.3.1395_56.peg

150. Sitagliptin M3 (Ether Glucuronide Conjugate Of A Hydroxylated Derivative) beta-glucuronidase (STG_M3_GLCAASE)
   H2O + Sitagliptin M3 (Ether Glucuronide Conjugate Of A Hydroxylated Derivative) => D-glucuronate + Sitagliptin  (cytosol)
   Genes: 1154938.3.1395_56.peg

151. Sitagliptin M4 (N-Carbomyl Glucuronide Conjugate) beta-glucuronidase (STG_M4_GLCAASE)
   H2O + H+ + Sitagliptin M4 (N-Carbomyl Glucuronide Conjugate) => CO2 + D-glucuronate + Sitagliptin  (cytosol)
   Genes: 1154938.3.1395_56.peg

152. S-4-Hydroxywarfarin Glucuronate beta-glucuronidase (S_4OH_WARF_GLC_GLCAASE)
   S-4-Hydroxywarfarin Glucuronate + H2O => S-4-Hydroxywarfarin + D-glucuronate + 2 H+  (cytosol)
   Genes: 1154938.3.1395_56.peg

153. S-6-Hydroxywarfarin Glucuronate beta-glucuronidase (S_6OH_WARF_GLC_GLCAASE)
   S-6-Hydroxywarfarin Glucuronate + H2O => S-6-Hydroxywarfarin + D-glucuronate + 2 H+  (cytosol)
   Genes: 1154938.3.1395_56.peg

154. N-(2-Methyl-3-Chlorophenyl)-Anthranilic Acid beta-glucuronidase (TAT_GLCAASE)
   H2O + N-(2-Methyl-3-Chlorophenyl)-Anthranilic Acid => D-glucuronate + H+ + Tolfenamic Acid  (cytosol)
   Genes: 1154938.3.1395_56.peg

155. Troglitazone Glucuronide beta-glucuronidase (TGZ_GLC_GLCAASE)
   H2O + Troglitazone Glucuronide => D-glucuronate + Troglitazone  (cytosol)
   Genes: 1154938.3.1395_56.peg

156. N-(2-Hydroxymethyl-3-Chlorophenyl)-Anthranilic Acid beta-glucuronidase (TLF_A_M1_GLCAASE)
   H2O + N-(2-Hydroxymethyl-3-Chlorophenyl)-Anthranilic Acid => D-glucuronate + H+ + Tolfenamic Acid 2  (cytosol)
   Genes: 1154938.3.1395_56.peg

157. N-(2-Hydroxymethyl-3-Chloro-4-Hydroxyphenyl)-Anthranilic Acid beta-glucuronidase (TLF_A_M2_GLCAASE)
   H2O + N-(2-Hydroxymethyl-3-Chloro-4-Hydroxyphenyl)-Anthranilic Acid => D-glucuronate + H+ + Tolfenamic Acid 2A  (cytosol)
   Genes: 1154938.3.1395_56.peg

158. N-(2-Formyl-3-Chlorophenyl) Anthranilic Acid beta-glucuronidase (TLF_A_M3_GLCAASE)
   H2O + N-(2-Formyl-3-Chlorophenyl) Anthranilic Acid => D-glucuronate + H+ + Tolfenamic Acid 3  (cytosol)
   Genes: 1154938.3.1395_56.peg

159. Tolfenamic Acid M4A beta-glucuronidase (TLF_A_M4A_GLCAASE)
   H2O + Tolfenamic Acid M4A => D-glucuronate + H+ + Tolfenamic Acid 1A  (cytosol)
   Genes: 1154938.3.1395_56.peg

160. N-(2-Methyl-3- Chloro-4-Hydroxyphenyl)-Anthranilic Acid beta-glucuronidase (TLF_A_M4_GLCAASE)
   H2O + N-(2-Methyl-3- Chloro-4-Hydroxyphenyl)-Anthranilic Acid => D-glucuronate + H+ + Tolfenamic Acid 1A  (cytosol)
   Genes: 1154938.3.1395_56.peg

161. Tolfenamic Acid M5A beta-glucuronidase (TLF_A_M5A_GLCAASE)
   H2O + Tolfenamic Acid M5A => D-glucuronate + Tolfenamic Acid 1B  (cytosol)
   Genes: 1154938.3.1395_56.peg

162. Tolfenamic Acid M5B beta-glucuronidase (TLF_A_M5B_GLCAASE)
   H2O + Tolfenamic Acid M5B => D-glucuronate + N-(2-Methyl-3-Chloro-5-Hydroxyphenyl)-Anthranilic Acid  (cytosol)
   Genes: 1154938.3.1395_56.peg

163. N-(2-Methyl-3-Chloro-5-Hydroxyphenyl)-Anthranilic Acid beta-glucuronidase (TLF_A_M5_GLCAASE)
   H2O + N-(2-Methyl-3-Chloro-5-Hydroxyphenyl)-Anthranilic Acid => D-glucuronate + H+ + Tolfenamic Acid 1B  (cytosol)
   Genes: 1154938.3.1395_56.peg

164. N-(2-Carboxy-3-Chlorophenyl)-Anthranilic Acid beta-glucuronidase (TLF_A_M6_GLCAASE)
   H2O + N-(2-Carboxy-3-Chlorophenyl)-Anthranilic Acid => D-glucuronate + H+ + Tolfenamic Acid 4  (cytosol)
   Genes: 1154938.3.1395_56.peg

165. N-(2-Methyl-3-Chloro-4-Metoxyphenyl)-Anthranilic Acid beta-glucuronidase (TLF_A_M9_GLCAASE)
   H2O + N-(2-Methyl-3-Chloro-4-Metoxyphenyl)-Anthranilic Acid => D-glucuronate + H+ + Tolfenamic Acid 1X  (cytosol)
   Genes: 1154938.3.1395_56.peg

166. Telmisartan Glucuronide beta-glucuronidase (TLMS_GLC_GLCAASE)
   H2O + Telmisartan Glucuronide => D-glucuronate + H+ + Telmisartan  (cytosol)
   Genes: 1154938.3.1395_56.peg

167. Tolcapone N-Acetyl Amino Glucuronide beta-glucuronidase (TOLCP_AC_GLC_GLCAASE)
   H2O + Tolcapone N-Acetyl Amino Glucuronide => D-glucuronate + Tolcapone N-Acetyl Amino Metabolite  (cytosol)
   Genes: 1154938.3.1395_56.peg

168. Tolcapone Amine Glucuronide beta-glucuronidase (TOLCP_AM_GLC_GLCAASE)
   H2O + Tolcapone Amine Glucuronide => D-glucuronate + Tolcapone Amine Derivative  (cytosol)
   Genes: 1154938.3.1395_56.peg

169. Tolcapone 3-Beta-D-Glucuronide beta-glucuronidase (TOLCP_GLC_GLCAASE)
   H2O + Tolcapone 3-Beta-D-Glucuronide => D-glucuronate + Tolcapone  (cytosol)
   Genes: 1154938.3.1395_56.peg

170. Tempol 1-O-Glucuronide And 4-O-Glucoside beta-glucuronidase (TPNO_1GLC_4G_GLCAASE)
   H2O + Tempol 1-O-Glucuronide And 4-O-Glucoside => D-glucuronate + H+ + Tempol 4-O-Glucoside  (cytosol)
   Genes: 1154938.3.1395_56.peg

171. Tempol 4-O-Glucuronide beta-glucuronidase (TPNO_4GLC_GLCAASE)
   H2O + Tempol 4-O-Glucuronide => D-glucuronate + H+ + Tempol Hydroxylamine  (cytosol)
   Genes: 1154938.3.1395_56.peg

172. thiomethyl-sulphoxide-acetaminophen-glucuronide beta-glucuronidase (TSACMGLUC_GLCAASE)
   H2O + thiomethyl-sulphoxide-acetaminophen-glucuronide => D-glucuronate + thiomethyl-sulphoxide-conjugate-acetaminophen  (cytosol)
   Genes: 1154938.3.1395_56.peg

173. Eltrombopag M3 (Glucuronide Conjugate) beta-glucuronidase (ELTR_M3_GLCAASE)
   2 S-Adenosyl-L-homocysteine + Eltrombopag M3 (Glucuronide Conjugate) + 4 H+ + 2 NADH => 2 S-Adenosyl-L-methionine + D-glucuronate + 2 NAD+ + Sb-611855 (Intermediate Of M3)  (cytosol)
   Genes: 1154938.3.1395_56.peg

174. glucuronide-conjugate of 3-methoxy-acetaminophen beta-glucuronidase (GLC3MEACP_GLCAASE)
   S-Adenosyl-L-methionine + glucuronide-conjugate of 3-methoxy-acetaminophen + H2O => 3-methoxy-acetaminophen + S-Adenosyl-L-homocysteine + D-glucuronate + H+  (cytosol)
   Genes: 1154938.3.1395_56.peg

Genes: 1154938.3.1395_56.peg, 1154938.3.440.peg, 1154938.3.1580.peg